Pyrimidine metabolism - Klebsiella michiganensis HKOPL1
KEGG pathway koy00240
Organism: Klebsiella michiganensis HKOPL1 (Prokaryotes > Bacteria > Enterobacteria > Klebsiella)
Projected from a reference pathway through KEGG orthologs, so not all of it need apply to this organism.
Class: Metabolism > Nucleotide metabolism

De novo pyrimidine biosynthesis, glutamine (+ PRPP) => UMP (module M00051, complete in this genome)
(1) L-Glutamine => Carbamoyl phosphate. 2 ATP + L-Glutamine + HCO3- + H2O <=> 2 ADP + Orthophosphate + L-Glutamate + Carbamoyl phosphate (R00575, EC 6.3.5.5). Catalysed by carbamoyl-phosphate synthase large subunit: carB (J415_27060); carbamoyl-phosphate synthase small subunit: J415_27065.
(2) Carbamoyl phosphate => N-Carbamoyl-L-aspartate. Carbamoyl phosphate + L-Aspartate <=> Orthophosphate + N-Carbamoyl-L-aspartate (R01397, EC 2.1.3.2). Catalysed by aspartate carbamoyltransferase catalytic subunit: pyrB (J415_00455); aspartate carbamoyltransferase regulatory subunit: J415_00460.
(3) N-Carbamoyl-L-aspartate <=> (S)-Dihydroorotate. (S)-Dihydroorotate + H2O <=> N-Carbamoyl-L-aspartate (R01993, EC 3.5.2.3). Catalysed by dihydroorotase: J415_00560, J415_04595, J415_20345.
(4) (S)-Dihydroorotate <=> Orotate. (S)-Dihydroorotate + Quinone <=> Orotate + Hydroquinone (R01868, EC 1.3.5.2). Catalysed by dihydroorotate dehydrogenase: J415_21450.
(5) Orotate + 5-Phospho-alpha-D-ribose 1-diphosphate <=> Orotidine 5'-phosphate. Orotidine 5'-phosphate + Diphosphate <=> Orotate + 5-Phospho-alpha-D-ribose 1-diphosphate (R01870, EC 2.4.2.10). Catalysed by orotate phosphoribosyltransferase: J415_03795.
(6) Orotidine 5'-phosphate => UMP. Orotidine 5'-phosphate <=> UMP + CO2 (R00965, EC 4.1.1.23). Catalysed by orotidine-5'-phosphate decarboxylase: J415_19180.

Pyrimidine deoxyribonucleotide biosynthesis, UDP => dTTP (module M00938, complete in this genome)
(1) UDP => dUDP. dUDP + Thioredoxin disulfide + H2O <=> Thioredoxin + UDP (R02018, EC 1.17.4.1). Catalysed by ribonucleoside-diphosphate reductase alpha chain: J415_09270, J415_11505; ribonucleoside-diphosphate reductase beta chain: nrdF (J415_09265), nrdB (J415_11500).
(2) dUDP <=> dUTP. ATP + dUDP <=> ADP + dUTP (R02331, EC 2.7.4.6). Catalysed by nucleoside-diphosphate kinase: ndk (J415_10185).
(3) dUTP => dUMP. dUTP + H2O <=> dUMP + Diphosphate (R02100, EC 3.6.1.23). Catalysed by dUTP diphosphatase: dut (J415_03805).
(4) dUMP => dTMP. dUMP + 5,10-Methylenetetrahydrofolate <=> Dihydrofolate + dTMP (R02101, EC 2.1.1.45). Catalysed by thymidylate synthase: thyA (J415_08090).
(5) dTMP => dTDP. ATP + dTMP <=> ADP + dTDP (R02094, EC 2.7.4.9). Catalysed by dTMP kinase: tmk (J415_20220).
(6) dTDP <=> dTTP. ATP + dTDP <=> ADP + dTTP (R02093, EC 2.7.4.6). Catalysed by nucleoside-diphosphate kinase: ndk.

Pyrimidine ribonucleotide biosynthesis, UMP => UDP/UTP,CDP/CTP (module M00052, complete in this genome)
(1) UMP <=> UDP. ATP + UMP <=> ADP + UDP (R00158, EC 2.7.4.22). Catalysed by uridylate kinase: pyrH (J415_26255).
(2) UDP <=> UTP. ATP + UDP <=> ADP + UTP (R00156, EC 2.7.4.6). Catalysed by nucleoside-diphosphate kinase: ndk.
(3) UTP => CTP. ATP + UTP + Ammonia <=> ADP + Orthophosphate + CTP (R00571, EC 6.3.4.2). Catalysed by CTP synthase: pyrG (J415_08550), J415_21195. Alternatively: ATP + UTP + L-Glutamine + H2O <=> ADP + Orthophosphate + CTP + L-Glutamate (R00573, EC 6.3.4.2). Catalysed by CTP synthase: pyrG, J415_21195.
(4) CTP <=> CDP. ATP + CDP <=> ADP + CTP (R00570, EC 2.7.4.6). Catalysed by nucleoside-diphosphate kinase: ndk.

Pyrimidine degradation, uracil => 3-hydroxypropanoate (module M00939, complete in this genome)
(1) Uracil => (Z)-3-Ureidoacrylate peracid. Uracil + Reduced FMN + Oxygen <=> (Z)-3-Ureidoacrylate peracid + FMN (R09936, EC 1.14.99.46). Catalysed by pyrimidine oxygenase: J415_20535; flavin reductase: J415_20560.
(2) (Z)-3-Ureidoacrylate peracid => (Z)-3-Peroxyaminoacrylate. (Z)-3-Ureidoacrylate peracid + H2O <=> (Z)-3-Peroxyaminoacrylate + Carbamate (R09947, EC 3.5.1.110). Catalysed by ureidoacrylate peracid hydrolase: J415_20540.
(3) (Z)-3-Peroxyaminoacrylate <=> Aminoacrylate (R09982). Catalysed by aminoacrylate peracid reductase: J415_20545.
(4) Aminoacrylate => 3-Oxopropanoate. Aminoacrylate + H2O <=> 3-Oxopropanoate + Ammonia (R09983, EC 3.5.1.-). Catalysed by aminoacrylate hydrolase: J415_20550.
(5) 3-Oxopropanoate => 3-Hydroxypropanoate. 3-Hydroxypropanoate + NADP+ <=> 3-Oxopropanoate + NADPH + H+ (R09289, EC 1.1.1.-). Catalysed by 3-hydroxypropanoate dehydrogenase: J415_20555; 3-hydroxy acid dehydrogenase / malonic semialdehyde reductase: J415_16095.

Deoxyribonucleotide biosynthesis, ADP/GDP/CDP/UDP => dATP/dGTP/dCTP/dUTP (module M00053, complete in this genome)
(1) ADP => dADP. dADP + Thioredoxin disulfide + H2O <=> Thioredoxin + ADP (R02017, EC 1.17.4.1). Catalysed by ribonucleoside-diphosphate reductase alpha chain: J415_09270, J415_11505; ribonucleoside-diphosphate reductase beta chain: nrdF, nrdB.
(2) dADP => dATP. ATP + dADP <=> ADP + dATP (R01137, EC 2.7.4.6). Catalysed by nucleoside-diphosphate kinase: ndk.
(3) New starting compound: GDP => dGDP. dGDP + Thioredoxin disulfide + H2O <=> GDP + Thioredoxin (R02019, EC 1.17.4.1). Catalysed by ribonucleoside-diphosphate reductase alpha chain: J415_09270, J415_11505; ribonucleoside-diphosphate reductase beta chain: nrdF, nrdB.
(4) dGDP => dGTP. ATP + dGDP <=> ADP + dGTP (R01857, EC 2.7.4.6). Catalysed by nucleoside-diphosphate kinase: ndk.
(5) New starting compound: CDP => dCDP. dCDP + Thioredoxin disulfide + H2O <=> Thioredoxin + CDP (R02024, EC 1.17.4.1). Catalysed by ribonucleoside-diphosphate reductase alpha chain: J415_09270, J415_11505; ribonucleoside-diphosphate reductase beta chain: nrdF, nrdB.
(6) dCDP <=> dCTP. ATP + dCDP <=> ADP + dCTP (R02326, EC 2.7.4.6). Catalysed by nucleoside-diphosphate kinase: ndk.
(7) New starting compound: UDP => dUDP. Reaction R02018 (J415_09270, J415_11505, nrdF, nrdB), as in step 1 of module M00938.
(8) dUDP <=> dUTP. Reaction R02331 (ndk), as in step 2 of module M00938.

Pyrimidine degradation, uracil => beta-alanine, thymine => 3-aminoisobutanoate (module M00046, partly present)
(1) Uracil <=> 5,6-Dihydrouracil. Reaction R00978 or R00977. No gene is listed for this step.
(2) 5,6-Dihydrouracil <=> 3-Ureidopropionate. 5,6-Dihydrouracil + H2O <=> 3-Ureidopropionate (R02269, EC 3.5.2.2). Catalysed by dihydropyrimidinase: J415_14375.
(3) 3-Ureidopropionate => beta-Alanine. 3-Ureidopropionate + H2O <=> beta-Alanine + CO2 + Ammonia (R00905, EC 3.5.1.6). Catalysed by beta-ureidopropionase / N-carbamoyl-L-amino-acid hydrolase: J415_23815.
(4) New starting compound: Thymine <=> (R)-5,6-Dihydrothymine. Reaction R01415 or R11026. No gene is listed for this step.
(5) (R)-5,6-Dihydrothymine <=> (R)-3-Ureidoisobutyrate. (R)-5,6-Dihydrothymine + H2O <=> (R)-3-Ureidoisobutyrate (R03055, EC 3.5.2.2). Catalysed by dihydropyrimidinase: J415_14375.
(6) (R)-3-Ureidoisobutyrate => (R)-3-Amino-2-methylpropanoate. (R)-3-Ureidoisobutyrate + H2O <=> (R)-3-Amino-2-methylpropanoate + CO2 + Ammonia (R04666, EC 3.5.1.6). Catalysed by beta-ureidopropionase / N-carbamoyl-L-amino-acid hydrolase: J415_23815.

Further reactions
  Uracil => UMP. UMP + Diphosphate <=> Uracil + 5-Phospho-alpha-D-ribose 1-diphosphate (R00966, EC 2.4.2.9). Catalysed by uracil phosphoribosyltransferase: upp (J415_10490).
  UMP => Uridine. UMP + H2O <=> Uridine + Orthophosphate (R00963, EC 3.1.3.5, 3.1.3.-). Catalysed by 5'-nucleotidase: J415_23190; 5'/3'-nucleotidase: J415_00010, surE (J415_08660); pyrimidine 5'-nucleotidase: J415_27465; 5'-nucleotidase / UDP-sugar diphosphatase: ushA (J415_24480).
  Uridine => UMP. ATP + Uridine <=> ADP + UMP (R00964, EC 2.7.1.48). Catalysed by uridine kinase: J415_12340.
  Uracil <=> Pseudouridine 5'-phosphate. Uracil + D-Ribose 5-phosphate <=> Pseudouridine 5'-phosphate + H2O (R01055, EC 4.2.1.70). Catalysed by pseudouridylate synthase: J415_11765.
  UMP => Uracil. UMP + H2O <=> Uracil + D-Ribose 5-phosphate (R12955, EC 3.2.2.10). Catalysed by pyrimidine/purine-5'-nucleotide nucleosidase: J415_08475.
  Uridine => UMP. UTP + Uridine <=> UDP + UMP (R00967). Catalysed by uridine kinase: J415_12340.
  Uridine => UMP. GTP + Uridine <=> GDP + UMP (R00968, EC 2.7.1.48). Catalysed by uridine kinase: J415_12340.
  Uridine => UMP. ITP + Uridine <=> IDP + UMP (R00970). Catalysed by uridine kinase: J415_12340.
  Uridine => Uracil. Uridine + H2O <=> Uracil + D-Ribose (R01080, EC 3.2.2.3, 3.2.2.8). Catalysed by pyrimidine-specific ribonucleoside hydrolase: rihA (J415_17805); non-specific riboncleoside hydrolase: J415_27170.
  Uridine <=> Uracil. Uridine + Orthophosphate <=> Uracil + alpha-D-Ribose 1-phosphate (R01876, EC 2.4.2.2, 2.4.2.3). Catalysed by uridine phosphorylase: J415_01980, J415_02250; purine/pyrimidine-nucleoside phosphorylase: J415_25180.
  Uridine => UMP. dGTP + Uridine <=> dGDP + UMP (R01880). Catalysed by uridine kinase: J415_12340.
  Uridine => UMP. dTTP + Uridine <=> dTDP + UMP (R02097). Catalysed by uridine kinase: J415_12340.
  Uridine => UMP. dCTP + Uridine <=> dCDP + UMP (R02327). Catalysed by uridine kinase: J415_12340.
  Uridine => UMP. dUTP + Uridine <=> dUDP + UMP (R02332). Catalysed by uridine kinase: J415_12340.
  dUMP => dUDP. ATP + dUMP <=> ADP + dUDP (R02098, EC 2.7.4.9). Catalysed by dTMP kinase: tmk.
  dUMP => Deoxyuridine. dUMP + H2O <=> Deoxyuridine + Orthophosphate (R02102, EC 3.1.3.5, 3.1.3.89, 3.1.3.-). Catalysed by 5'-nucleotidase: J415_23190; 5'/3'-nucleotidase: J415_00010, surE; 5'-deoxynucleotidase: J415_11215; pyrimidine 5'-nucleotidase: J415_27465; 5'-nucleotidase / UDP-sugar diphosphatase: ushA.
  Deoxyuridine => dUMP. ATP + Deoxyuridine <=> ADP + dUMP (R02099, EC 2.7.1.21). Catalysed by thymidine kinase: J415_14615.
  Deoxyuridine <=> Uracil. Deoxyuridine + Orthophosphate <=> Uracil + 2-Deoxy-D-ribose 1-phosphate (R02484, EC 2.4.2.3, 2.4.2.4). Catalysed by uridine phosphorylase: J415_01980, J415_02250; thymidine phosphorylase: deoA (J415_27425).
  dTMP => Thymidine. dTMP + H2O <=> Thymidine + Orthophosphate (R01569, EC 3.1.3.5, 3.1.3.89, 3.1.3.-). Catalysed by 5'-nucleotidase: J415_23190; 5'/3'-nucleotidase: J415_00010, surE; 5'-deoxynucleotidase: J415_11215; pyrimidine 5'-nucleotidase: J415_27465; 5'-nucleotidase / UDP-sugar diphosphatase: ushA.
  Thymidine => dTMP. ATP + Thymidine <=> ADP + dTMP (R01567, EC 2.7.1.21). Catalysed by thymidine kinase: J415_14615.
  dTMP => Thymine. dTMP + H2O <=> Thymine + 2-Deoxy-D-ribose 1-phosphate (R12956, EC 3.2.2.10). Catalysed by pyrimidine/purine-5'-nucleotide nucleosidase: J415_08475.
  Thymidine <=> Thymine + 2-Deoxy-D-ribose 1-phosphate. Thymidine + Orthophosphate <=> Thymine + 2-Deoxy-D-ribose 1-phosphate (R01570, EC 2.4.2.2, 2.4.2.4). Catalysed by thymidine phosphorylase: deoA; purine/pyrimidine-nucleoside phosphorylase: J415_25180.
  dTTP => dTMP. dTTP + H2O <=> dTMP + Diphosphate (R11323, EC 3.6.1.9, 3.6.1.-). Catalysed by nucleoside triphosphate diphosphatase: mazG (J415_08545); nucleoside triphosphate pyrophosphatase: J415_05700.
  Ureidoacrylate => Aminoacrylate + Carbamate. Ureidoacrylate + H2O <=> Aminoacrylate + Carbamate (R09980, EC 3.5.1.110). Catalysed by ureidoacrylate peracid hydrolase: J415_20540.
  UTP => UMP. UTP + H2O <=> UMP + Diphosphate (R00662, EC 3.6.1.9, 3.6.1.-). Catalysed by nucleoside triphosphate diphosphatase: mazG; nucleoside triphosphate pyrophosphatase: J415_05700; UTP pyrophosphatase: J415_06415.
  UTP => dUTP. UTP + Formate <=> dUTP + CO2 + H2O (R11635, EC 1.1.98.6). Catalysed by ribonucleoside-triphosphate reductase (formate): J415_00515.
  CTP => CMP. CTP + H2O <=> CMP + Diphosphate (R00515, EC 3.6.1.65, 3.6.1.9, 3.6.1.-). Catalysed by nucleoside triphosphate diphosphatase: mazG; nucleoside triphosphate pyrophosphatase: J415_05700; (d)CTP diphosphatase: J415_19545.
  CMP => Cytosine. CMP + H2O <=> Cytosine + D-Ribose 5-phosphate (R00510, EC 3.2.2.10). Catalysed by pyrimidine/purine-5'-nucleotide nucleosidase: J415_08475.
  Cytosine => Uracil. Cytosine + H2O <=> Uracil + Ammonia (R00974, EC 3.5.4.1). Catalysed by cytosine/creatinine deaminase: J415_05205, J415_23490.
  Cytosine <=> Cytidine. Cytidine + Orthophosphate <=> Cytosine + alpha-D-Ribose 1-phosphate (R02296, EC 2.4.2.2). Catalysed by purine/pyrimidine-nucleoside phosphorylase: J415_25180.
  Cytidine => CMP. ATP + Cytidine <=> ADP + CMP (R00513, EC 2.7.1.48). Catalysed by uridine kinase: J415_12340.
  CMP => Cytidine. CMP + H2O <=> Cytidine + Orthophosphate (R00511, EC 3.1.3.5, 3.1.3.-). Catalysed by 5'-nucleotidase: J415_23190; 5'/3'-nucleotidase: J415_00010, surE; pyrimidine 5'-nucleotidase: J415_27465; 5'-nucleotidase / UDP-sugar diphosphatase: ushA.
  Cytidine => CMP. UTP + Cytidine <=> UDP + CMP (R00516). Catalysed by uridine kinase: J415_12340.
  CMP <=> CDP. ATP + CMP <=> ADP + CDP (R00512, EC 2.7.4.25). Catalysed by CMP/dCMP kinase: cmk (J415_21595).
  dCTP => dCMP. dCTP + H2O <=> dCMP + Diphosphate (R01668, EC 3.6.1.65). Catalysed by (d)CTP diphosphatase: J415_19545.
  dCMP => Deoxycytidine. dCMP + H2O <=> Deoxycytidine + Orthophosphate (R01664, EC 3.1.3.5, 3.1.3.89, 3.1.3.-). Catalysed by 5'-nucleotidase: J415_23190; 5'/3'-nucleotidase: J415_00010, surE; 5'-deoxynucleotidase: J415_11215; pyrimidine 5'-nucleotidase: J415_27465; 5'-nucleotidase / UDP-sugar diphosphatase: ushA.
  dCMP <=> dCDP. ATP + dCMP <=> ADP + dCDP (R01665, EC 2.7.4.25). Catalysed by CMP/dCMP kinase: cmk.
  2'-Deoxy-5-hydroxymethylcytidine-5'-diphosphate => 2'-Deoxy-5-hydroxymethylcytidine-5'-triphosphate. 2'-Deoxy-5-hydroxymethylcytidine-5'-diphosphate + ATP <=> 2'-Deoxy-5-hydroxymethylcytidine-5'-triphosphate + ADP (R00139, EC 2.7.4.6). Catalysed by nucleoside-diphosphate kinase: ndk.
  Deoxycytidine => Deoxyuridine. Deoxycytidine + H2O <=> Deoxyuridine + Ammonia (R02485, EC 3.5.4.5). Catalysed by cytidine deaminase: J415_11850.
  dCTP => dUTP. dCTP + H2O <=> dUTP + Ammonia (R02325, EC 3.5.4.13). Catalysed by dCTP deaminase: dcd (J415_12345).
  Cytidine => CMP. GTP + Cytidine <=> GDP + CMP (R00517, EC 2.7.1.48). Catalysed by uridine kinase: J415_12340.
  Cytidine => CMP. dATP + Cytidine <=> dADP + CMP (R01548). Catalysed by uridine kinase: J415_12340.
  Cytidine => Uridine. Cytidine + H2O <=> Uridine + Ammonia (R01878, EC 3.5.4.5). Catalysed by cytidine deaminase: J415_11850.
  Cytidine => CMP. dGTP + Cytidine <=> dGDP + CMP (R02091). Catalysed by uridine kinase: J415_12340.
  Cytidine => Cytosine. Cytidine + H2O <=> Cytosine + D-Ribose (R02137, EC 3.2.2.8). Catalysed by pyrimidine-specific ribonucleoside hydrolase: rihA; non-specific riboncleoside hydrolase: J415_27170.
  Cytidine => CMP. dCTP + Cytidine <=> dCDP + CMP (R02371). Catalysed by uridine kinase: J415_12340.
  Cytidine => CMP. dUTP + Cytidine <=> dUDP + CMP (R02372). Catalysed by uridine kinase: J415_12340.
  CTP => dCTP. CTP + Formate <=> dCTP + CO2 + H2O (R11636, EC 1.1.98.6). Catalysed by ribonucleoside-triphosphate reductase (formate): J415_00515.
  5-Methylcytosine => Thymine. 5-Methylcytosine + H2O <=> Thymine + Ammonia (R01411, EC 3.5.4.1). Catalysed by cytosine/creatinine deaminase: J415_05205, J415_23490.
  Pseudouridine => Pseudouridine 5'-phosphate. ATP + Pseudouridine <=> ADP + Pseudouridine 5'-phosphate (R03315, EC 2.7.1.83). Catalysed by pseudouridine kinase: J415_11760.
  2',3'-Cyclic UMP => 3'-UMP. 2',3'-Cyclic UMP + H2O <=> 3'-UMP (R03538, EC 3.1.4.16). Catalysed by 2',3'-cyclic-nucleotide 2'-phosphodiesterase / 3'-nucleotidase: cpdB (J415_00720).
  3'-UMP => Uridine. 3'-UMP + H2O <=> Uridine + Orthophosphate (R01877, EC 3.1.3.6). Catalysed by 2',3'-cyclic-nucleotide 2'-phosphodiesterase / 3'-nucleotidase: cpdB; 5'/3'-nucleotidase: J415_00010, surE.
  2',3'-Cyclic CMP => 3'-CMP. 2',3'-Cyclic CMP + H2O <=> 3'-CMP (R03929, EC 3.1.4.16). Catalysed by 2',3'-cyclic-nucleotide 2'-phosphodiesterase / 3'-nucleotidase: cpdB.
  3'-CMP => Cytidine. 3'-CMP + H2O <=> Cytidine + Orthophosphate (R02370, EC 3.1.3.6). Catalysed by 2',3'-cyclic-nucleotide 2'-phosphodiesterase / 3'-nucleotidase: cpdB; 5'/3'-nucleotidase: J415_00010, surE.

Compounds on the reference map, across all species
UDP; DNA; RNA; CMP; CTP; L-Glutamine; UTP; Urea; beta-Alanine; UMP; Uracil; CDP; 5-Phospho-alpha-D-ribose 1-diphosphate; Carbamoyl phosphate; Thymine; Thymidine; 3-Oxopropanoate; dCMP; Orotate; Uridine; (S)-Dihydroorotate; dTDP; dTMP; dUMP; Cytosine; Malonate; 5,6-Dihydrouracil; N-Carbamoyl-L-aspartate; dCTP; dTTP; dUTP; Cytidine; Deoxyuridine; 2-Deoxy-D-ribose 1-phosphate; dCDP; Barbiturate; Deoxycytidine; 3',5'-Cyclic CMP; 3-Hydroxypropanoate; Orotidine 5'-phosphate; Pseudouridine 5'-phosphate; (R)-3-Amino-2-methylpropanoate; dUDP; 3'-UMP; Carbamate; Pseudouridine; Methylmalonate; 2',3'-Cyclic CMP; 2',3'-Cyclic UMP; 5-Methylcytosine; 3-Ureidopropionate; 5-Hydroxymethyldeoxycytidylate; 5-Methylbarbiturate; 3'-CMP; P1,P4-Bis(5'-uridyl) tetraphosphate; 2'-Deoxy-5-hydroxymethylcytidine-5'-diphosphate; 2'-Deoxy-5-hydroxymethylcytidine-5'-triphosphate; 3-Oxo-3-ureidopropanoate; (Z)-3-Ureidoacrylate peracid; (Z)-3-Peroxyaminoacrylate; Aminoacrylate; Ureidoacrylate; 3-Oxo-3-ureidoisobutyrate; (R)-5,6-Dihydrothymine; (R)-3-Ureidoisobutyrate; 3',5'-Cyclic UMP

Modules complete in this genome
  De novo pyrimidine biosynthesis, glutamine (+ PRPP) => UMP (M00051)
  Pyrimidine ribonucleotide biosynthesis, UMP => UDP/UTP,CDP/CTP (M00052)
  Deoxyribonucleotide biosynthesis, ADP/GDP/CDP/UDP => dATP/dGTP/dCTP/dUTP (M00053)
  Pyrimidine deoxyribonucleotide biosynthesis, UDP => dTTP (M00938)
  Pyrimidine degradation, uracil => 3-hydroxypropanoate (M00939)

Related pathways
  Pentose phosphate pathway; Arginine biosynthesis; Alanine, aspartate and glutamate metabolism; Valine, leucine and isoleucine degradation; beta-Alanine metabolism
